One subsystem of Pseudomonas putida KT2440 (brsynth/rptools), a genome-scale metabolic model of Pseudomonas putida KT2440: 7 reactions and 8 genes.

1. R86D6FB41, EC 4.1.99.12
   D-ribulose 5-phosphate → H(+) + 2-hydroxy-3-oxobutyl phosphate + formate  (cytoplasm)
   Genes: Q88GB1_PSEPK or Q88QH7_PSEPK or RIBB_PSEPK
   KEGG R07281; MetaNetX MNXR97178

2. R8AFA63BD, EC 2.5.1.78, 2.5.1.9
   2-hydroxy-3-oxobutyl phosphate + 5-amino-6-(D-ribitylamino)uracil → H(+) + 6,7-dimethyl-8-(1-D-ribityl)lumazine + 2 H2O + phosphate  (cytoplasm)
   Genes: RISB_PSEPK
   KEGG R04457; MetaNetX MNXR97501

3. RAFD42FFA, EC 2.5.1.9
   H(+) + 2 6,7-dimethyl-8-(1-D-ribityl)lumazine → riboflavin + 5-amino-6-(D-ribitylamino)uracil  (cytoplasm)
   Genes: Q88QH8_PSEPK
   Rhea 20772, 20773; KEGG R00066; MetaNetX MNXR103430

4. R6828AD40, EC 2.7.1.26
   riboflavin + ATP → H(+) + FMN + ADP  (cytoplasm)
   Genes: Q88Q93_PSEPK
   Rhea 14357, 14358; KEGG R00549; MetaNetX MNXR103429

5. RBB942DF5, EC 2.7.7.2
   H(+) + FMN + ATP → diphosphate + FAD  (cytoplasm)
   Genes: Q88Q93_PSEPK
   Rhea 17237, 17238; KEGG R00161; MetaNetX MNXR95501

6. RA50435, EC 1.1.1.193
   H(+) + 5-amino-6-(5-phospho-D-ribosylamino)uracil + NADPH → 5-amino-6-(5-phospho-D-ribitylamino)uracil + NADP(+)  (cytoplasm)
   Genes: Q88QH9_PSEPK
   Rhea 17845, 17846; KEGG R03458; MetaNetX MNXR95898

7. R304892D8, EC 3.1.3.-, 3.1.3.104
   5-amino-6-(5-phospho-D-ribitylamino)uracil + H2O → 5-amino-6-(D-ribitylamino)uracil + phosphate  (cytoplasm)
   Genes: ACEK_PSEPK
   Rhea 25197, 25198; KEGG R07280; MetaNetX MNXR96145

Subsystem: seed:Riboflavin, FMN and FAD metabolism/Riboflavin to FMN